KBase model GCF_000247715.1: Biotin metabolism
Organism: Gordonia polyisoprenivorans VH2
3 reactions and 3 genes.
The model file names no subsystems; reactions are grouped by the subsystem or pathway that their identifiers have in BiGG, VMH, KEGG or MetaCyc, so a group may be only a fragment of its pathway.

reaction | equation | compartment | EC | gene rule | PMID
rxn02297_c0: 6-Carboxyhexanoyl-CoA:L-alanine C-carboxyhexanoyltransferase (decarboxylating) | L-Alanine + H+ + Pimeloyl-CoA → CoA + CO2 + 8-Amino-7-oxononanoate | cytosol | 2.3.1.47 | GPOL_RS13720 | -
rxn02312_c0: S-Adenosyl-L-methionine:8-amino-7-oxononanoate aminotransferase | S-Adenosyl-L-methionine + 8-Amino-7-oxononanoate ⇌ 7-8-Diaminononanoate + S-Adenosyl-4-methylthio-2-oxobutanoate | cytosol | 2.6.1.62 | GPOL_RS13725 | -
rxn02277_c0: 7,8-Diaminononanoate:carbon-dioxide cyclo-ligase | ATP + CO2 + 7-8-Diaminononanoate → ADP + Phosphate + 3 H+ + Dethiobiotin | cytosol | 6.3.3.3 | bioD [GPOL_RS13715] | -